Heme Biosynthesis in Saccharomyces cerevisiae S288C
Subsystem of cerevisiaeMod3accoa (notblank/Sacaromises-B-and-C), a genome-scale metabolic model of Saccharomyces cerevisiae S288C. It holds 4 reactions and 2 genes.
The model file names no subsystems; reactions are grouped by the subsystem or pathway that their identifiers have in BiGG, VMH, KEGG or MetaCyc, so a group may be only a fragment of its pathway.

reaction | equation | compartment | EC | gene rule | PMID
5AOPtm: 5 Aminolevulinate mitochondrial transport | 5-Amino-4-oxopentanoate [cytosol] ⇌ 5-Amino-4-oxopentanoate [mitochondria] | several | - | - | -
PPPG9tm: Protoporphyrinogen IX mitochondrial transport | Protoporphyrinogen IX [cytosol] ⇌ Protoporphyrinogen IX [mitochondria] | several | - | - | -
PPPGOm: Protoporphyrinogen oxidase  mitochondrial | 3 O2 + 2 Protoporphyrinogen IX → 6 H2O + 2 Protoporphyrin | mitochondria | 1.3.3.4 | HEM14 | -
FCLTm: Ferrochelatase  mitochondrial | Fe2+ + Protoporphyrin → 2 H+ + Protoheme C34H30FeN4O4 | mitochondria | 4.99.1.1 | HEM15 | -

Genes: HEM15, HEM14